Amino sugar and nucleotide sugar metabolism in Lactiplantibacillus plantarum
Subsystem of Lactobacillus plantarum strain Nizo2831 (Tjmoutinho/Lactobacillus), a genome-scale metabolic model of Lactiplantibacillus plantarum. It holds 16 reactions and 19 genes.
The model file names no subsystems; reactions are grouped by the subsystem or pathway that their identifiers have in BiGG, VMH, KEGG or MetaCyc, so a group may be only a fragment of its pathway.

1. N-Acetylneuraminate pyruvate-lyase (N-acetyl-D-mannosamine-forming) (rxn01322_c), EC 2.7.1.59, 4.1.3.3, 4.2.1.66
   Neu5Ac <=> Pyruvate + N-Acetyl-D-mannosamine  (cytosol)
   Genes: 1590_._217_._peg_._2033 or 1590_._217_._peg_._2033

2. ATP:N-acyl-D-mannosamine 6-phosphotransferase (rxn01951_c), EC 2.7.1.60
   ATP + N-Acetyl-D-mannosamine <=> ADP + H+ + N-Acetylmannosamine 6-phosphate  (cytosol)
   Genes: 1590_._217_._peg_._2032 or 1590_._217_._peg_._2082 or 1590_._217_._peg_._2541

3. N-Acetyl-D-glucosamine 6-phosphate 2-epimerase (rxn01506_c), EC 5.1.3.9
   N-Acetyl-D-glucosamine 6-phosphate <=> N-Acetylmannosamine 6-phosphate  (cytosol)
   Genes: 1590_._217_._peg_._2034

4. ATP:L-arabinose 1-phosphotransferase (rxn01287_c), EC 2.7.1.46
   ATP + L-Arabinose <=> ADP + H+ + beta-L-Arabinose 1-phosphate  (cytosol)
   Genes: 1590_._217_._peg_._2057

5. CDP-3,6-dideoxy-D-glucose 2-epimerase (rxn02975_c), EC 5.1.3.10
   CDPparatose <=> CDPtyvelose  (cytosol)
   Genes: 1590_._217_._peg_._1751

6. N-Acetyl-D-glucosamine-6-phosphate amidohydrolase (rxn01484_c), EC 3.5.1.25
   H2O + N-Acetyl-D-glucosamine 6-phosphate <=> Acetate + D-Glucosamine phosphate  (cytosol)
   Genes: 1590_._217_._peg_._3010

7. D-glucosamine-6-phosphate aminohydrolase (ketol isomerizing) (rxn00552_c), EC 3.5.99.6
   H2O + D-Glucosamine phosphate => NH3 + D-fructose-6-phosphate  (cytosol)
   Genes: 1590_._217_._peg_._2349

8. D-Glucosamine 1-phosphate 1,6-phosphomutase (rxn01485_c), EC 5.4.2.10
   D-Glucosamine1-phosphate <=> D-Glucosamine phosphate  (cytosol)
   Genes: 1590_._217_._peg_._958

9. UDP-N-acetylmuramate:NADP+ oxidoreductase (rxn02285_c), EC 1.1.1.158, 1.3.1.98
   NADP + UDP-MurNAc <=> NADPH + H+ + UDP-N-acetylglucosamine enolpyruvate  (cytosol)
   Genes: 1590_._217_._peg_._964

10. Phosphoenolpyruvate:UDP-N-acetyl-D-glucosamine 1-carboxyvinyl-transferase (rxn00461_c), EC 2.5.1.7
   UDP-N-acetylglucosamine + Phosphoenolpyruvate <=> Phosphate + UDP-N-acetylglucosamine enolpyruvate  (cytosol)
   Genes: 1590_._217_._peg_._1281 or 1590_._217_._peg_._2793

11. Acetyl-CoA:D-glucosamine-1-phosphate N-acetyltransferase (rxn03638_c), EC 2.3.1.157
   Acetyl-CoA + D-Glucosamine1-phosphate => CoA + H+ + N-Acetyl-D-glucosamine1-phosphate  (cytosol)
   Genes: 1590_._217_._peg_._2776 and 1590_._217_._peg_._2776

12. UTP:N-acetyl-alpha-D-glucosamine-1-phosphate uridylyltransferase (rxn00293_c), EC 2.7.7.23
   UTP + N-Acetyl-D-glucosamine1-phosphate <=> PPi + UDP-N-acetylglucosamine  (cytosol)
   Genes: (1590_._217_._peg_._2776 and 1590_._217_._peg_._2776) or 1590_._217_._peg_._2152

13. UDP-N-acetyl-D-glucosamine 2-epimerase (rxn00292_c), EC 3.2.1.183, 5.1.3.14
   H2O + UDP-N-acetylglucosamine => UDP + N-Acetyl-D-mannosamine  (cytosol)
   Genes: 1590_._217_._peg_._1751

14. UDP-N-acetyl-D-glucosamine 4-epimerase (rxn00295_c), EC 5.1.3.2, 5.1.3.7
   UDP-N-acetylglucosamine <=> UDP-N-acetyl-D-galactosamine  (cytosol)
   Genes: 1590_._217_._peg_._1952 or 1590_._217_._peg_._2966 or 1590_._217_._peg_._3144

15. UDP-N-acetyl-D-glucosamine 2-epimerase (rxn00297_c), EC 5.1.3.14
   UDP-N-acetylglucosamine <=> UDP-N-acetyl-D-mannosamine  (cytosol)
   Genes: 1590_._217_._peg_._1751

16. ATP:D-galacturonate 1-phosphotransferase (rxn01455_c), EC 2.7.1.44
   ATP + D-Galacturonate <=> ADP + H+ + D-Galacturonate 1-phosphate  (cytosol)
   Genes: 1590_._217_._peg_._199